One subsystem of AGORA2 Bacteroides fragilis CL05T12C13, a genome-scale metabolic model of Bacteroides fragilis CL05T12C13, version 2.01: 4 reactions and 5 genes.

1. Adenine Phosphoribosyltransferase, EC 2.4.2.7, 2.4.2.8
   Adenine + 5-Phospho-alpha-D-ribose 1-diphosphate -> AMP + Diphosphate  (cytosol)
   Genes: HMPREF1080_RS20530 or WP_005783703.1

2. Guanine Phosphoribosyltransferase, EC 2.4.2.22, 2.4.2.7, 2.4.2.8
   Guanine + 5-Phospho-alpha-D-ribose 1-diphosphate -> GMP + Diphosphate  (cytosol)
   Genes: HMPREF1080_RS16200

3. Hypoxanthine Phosphoribosyltransferase (Hypoxanthine), EC 2.4.2.8
   Hypoxanthine + 5-Phospho-alpha-D-ribose 1-diphosphate -> IMP + Diphosphate  (cytosol)
   Genes: HMPREF1080_RS16200

4. uracil phosphoribosyltransferase, EC 2.4.2.9
   5-Phospho-alpha-D-ribose 1-diphosphate + uracil -> Diphosphate + UMP  (cytosol)
   Genes: (HMPREF1080_RS03885 or WP_005791972.1) and unknown gene

Genes: HMPREF1080_RS20530, WP_005783703.1, HMPREF1080_RS16200, HMPREF1080_RS03885, WP_005791972.1

Subsystem: Nucleotide salvage pathway